Glycolysis / Gluconeogenesis in an organism or community that the file does not name
Subsystem of SRR9205656.asm1 (Gibbons-Lab/2021_microbiome_course_data), a genome-scale metabolic model of an organism or community that the file does not name. It holds 29 reactions and 47 genes.
The model file names no subsystems; reactions are grouped by the subsystem or pathway that their identifiers have in BiGG, VMH, KEGG or MetaCyc, so a group may be only a fragment of its pathway.

1. Alcohol dehydrogenase (ethanol, NADP), EC 1.1.1.1, 1.1.1.184, 1.1.1.2, 1.1.1.21, 1.1.1.71
   Ethanol + NADP+ <-> Acetaldehyde + H+ + NADPH  (cytosol)
   Genes: k141_41_128 or k141_90_4
   KEGG R00746; MetaNetX MNXR95726

2. Enolase, EC 4.2.1.11
   D-Glycerate 2-phosphate <-> H2O + Phosphoenolpyruvate  (cytosol)
   Genes: k141_90_188
   Rhea 10164, 10165; KEGG R00658; MetaNetX MNXR97932

3. Pyruvate kinase, EC 2.7.1.40
   ADP + H+ + Phosphoenolpyruvate -> ATP + Pyruvate  (cytosol)
   Genes: k141_107_57 or k141_120_83
   Rhea 18157, 18158; KEGG R00200; MetaNetX MNXR103371

4. L-lactate dehydrogenase, EC 1.1.1.27
   L-Lactate + NAD+ <-> H+ + NADH + Pyruvate  (cytosol)
   Genes: k141_31_79
   Rhea 23444, 23445; KEGG R00703; MetaNetX MNXR101040

5. Pyruvate dehydrogenase, EC 1.2.1.51, 1.2.4.1, 1.8.1.4, 2.3.1.12
   CoA + NAD+ + Pyruvate -> Acetyl-CoA + CO2 + NADH  (cytosol)
   Genes: k141_28_29 or k141_76_72 or (k141_28_29 and k141_76_72) or (k141_28_30 and k141_76_72) or (k141_122_31 and k141_28_29 and k141_28_30) or (k141_28_27 and k141_28_29 and k141_28_30) or (k141_28_29 and k141_28_30 and k141_76_72)
   Rhea 28042, 28043; KEGG R00209; MetaNetX MNXR102425

6. Pyruvate-ferredoxin oxidoreductase, EC 1.2.7.1, 1.2.7.11
   CoA + 2 Oxidized ferredoxin + Pyruvate -> Acetyl-CoA + CO2 + 2 Reduced ferredoxin + H+  (cytosol)
   Genes: k141_103_4 or (k141_103_4 and k141_28_46 and k141_28_47 and k141_28_49)
   KEGG R01196; MetaNetX MNXR103066

7. Glucose-1-phosphatase, EC 3.1.3.10
   D-Glucose 1-phosphate + H2O -> D-Glucose + Phosphate  (cytosol)
   Genes: k141_107_63
   Rhea 19933, 19934; KEGG R00304; MetaNetX MNXR99844

8. Aldose 1-epimerase (glucose)
   D-Glucose (glc__bD_c) <-> D-Glucose (glc__D_c)  (cytosol)
   Genes: k141_114_171 or k141_98_14
   MetaNetX MNXR138465

9. GalMr_2
   Alpha D-glucose <-> D-Glucose  (cytosol)
   Genes: k141_117_2

10. Hexokinase (D-glucose:ATP), EC 2.7.1.1, 2.7.1.2
   ATP + D-Glucose -> ADP + D-Glucose 6-phosphate + H+  (cytosol)
   Genes: k141_114_100 or k141_116_269 or k141_17_17 or k141_45_7 or k141_86_3
   Rhea 17825, 17826; KEGG R00299; MetaNetX MNXR100612

11. Glucose-6-phosphate phosphatase, EC 3.1.3.58, 3.1.3.9
   D-Glucose 6-phosphate + H2O -> D-Glucose + Phosphate  (cytosol)
   Genes: k141_104_19 or k141_116_269
   Rhea 16689, 16690; KEGG R00303; MetaNetX MNXR99912

12. Glucose-6-phosphate isomerase, EC 5.3.1.9
   D-Glucose 6-phosphate <-> D-Fructose 6-phosphate  (cytosol)
   Genes: k141_116_289
   MetaNetX MNXR102535

13. Fructose 6-phosphate aldolase, EC 4.1.2
   D-Fructose 6-phosphate <-> Dihydroxyacetone + Glyceraldehyde 3-phosphate  (cytosol)
   Genes: k141_93_3
   Rhea 28002, 28003; MetaNetX MNXR99075

14. Fructose-bisphosphate aldolase, EC 4.1.2.13
   D-Fructose 1,6-bisphosphate <-> Dihydroxyacetone phosphate + Glyceraldehyde 3-phosphate  (cytosol)
   Genes: k141_93_2 or k141_94_32
   Rhea 14729, 14730; KEGG R01068; MetaNetX MNXR99459

15. Triose-phosphate isomerase, EC 5.3.1.1
   Dihydroxyacetone phosphate <-> Glyceraldehyde 3-phosphate  (cytosol)
   Genes: k141_31_95 or k141_94_12
   Rhea 18585, 18586; KEGG R01015; MetaNetX MNXR104918

16. Glyceraldehyde-3-phosphate dehydrogenase, EC 1.2.1.12, 1.2.1.59
   Glyceraldehyde 3-phosphate + NAD+ + Phosphate <-> 3-Phospho-D-glyceroyl phosphate + H+ + NADH  (cytosol)
   Genes: k141_17_74
   Rhea 10300, 10301; KEGG R01061; MetaNetX MNXR100040

17. Phosphoglycerate kinase, EC 2.7.2.3
   3-Phospho-D-glycerate + ATP <-> 3-Phospho-D-glyceroyl phosphate + ADP  (cytosol)
   Genes: k141_94_12
   Rhea 14801, 14802; KEGG R01512; MetaNetX MNXR102538

18. Glucose 6 phosphate isomerase, EC 5.3.1.9
   Beta D glucose 6 phosphate <-> D-Fructose 6-phosphate  (cytosol)
   Genes: k141_116_289
   KEGG R03321; MetaNetX MNXR99910

19. Phosphofructokinase, EC 2.7.1.11
   ATP + D-Fructose 6-phosphate -> ADP + D-Fructose 1,6-bisphosphate + H+  (cytosol)
   Genes: k141_107_59 or k141_116_229 or k141_28_25
   Rhea 16109, 16110; MetaNetX MNXR102507

20. Fructose-bisphosphatase, EC 3.1.3.11
   D-Fructose 1,6-bisphosphate + H2O -> D-Fructose 6-phosphate + Phosphate  (cytosol)
   Genes: k141_107_63 or k141_120_42 or k141_37_45
   Rhea 11064, 11065; MetaNetX MNXR99465

21. Glucose-6-phosphateisomerase,glycosome
   Alpha-D-glucose 6 phosphate <-> D-Fructose 6-phosphate  (cytosol)
   Genes: k141_116_289

22. Glycine-cleavage complex, EC 1.8.1.4
   Dihydrolipolprotein H2S2X + NAD+ -> H+ + Lipoylprotein S2X + NADH  (cytosol)
   Genes: k141_122_31 or k141_76_72 or (k141_20_4 and k141_37_129 and k141_76_72)
   KEGG R03815; MetaNetX MNXR100069

23. Glucose-1-phosphate adenylyltransferase, EC 2.7.7.27
   ATP + D-Glucose 1-phosphate + H+ -> ADPglucose + Diphosphate  (cytosol)
   Genes: k141_116_181 or k141_15_23
   Rhea 12120, 12121; KEGG R00948; MetaNetX MNXR100243

24. Glucokinase/hexokinase (glc-A)
   ATP + Alpha D-glucose -> ADP + Alpha-D-glucose 6 phosphate + H+  (cytosol)
   Genes: k141_17_17

25. Phosphoglucomutase, EC 5.4.2.2, 5.4.2.5
   D-Glucose 1-phosphate <-> Alpha-D-glucose 6 phosphate  (cytosol)
   Genes: k141_122_37
   Rhea 23536, 23537; KEGG R00959; MetaNetX MNXR102528

26. Phosphoenolpyruvate carboxykinase (GTP), EC 4.1.1.32
   GTP + Oxaloacetate -> CO2 + GDP + Phosphoenolpyruvate  (cytosol)
   Genes: k141_120_31
   Rhea 10388, 10389; KEGG R00431; MetaNetX MNXR102487

27. Phosphoglycerate mutase, EC 5.4.2.1, 5.4.2.11, 5.4.2.12
   D-Glycerate 2-phosphate <-> 3-Phospho-D-glycerate  (cytosol)
   Genes: k141_83_23 or k141_93_1 or k141_96_9
   Rhea 15901, 15902; KEGG R01518; MetaNetX MNXR102547

28. 1,4-alpha-glucan branching enzyme (glycogen -> bglycogen), EC 2.4.1.18
   Glycogen C6H10O5 -> Branching glycogen  (cytosol)
   Genes: k141_81_112
   MetaNetX MNXR100155

29. Glycogen debranching enzyme (bglycogen -> glycogen), EC 2.4.1.18
   Branching glycogen -> Glycogen C6H10O5  (cytosol)
   MetaNetX MNXR100155

Genes: k141_41_128, k141_90_4, k141_90_188, k141_93_3, k141_93_2, k141_94_32, k141_107_63, k141_120_42, k141_37_45, k141_116_289, k141_104_19, k141_116_269, k141_114_171, k141_98_14, k141_17_74, k141_122_31, k141_76_72, k141_20_4, k141_37_129, k141_81_112, k141_116_181, k141_15_23, k141_17_17, k141_117_2, k141_114_100, k141_45_7, k141_86_3, k141_31_79, k141_28_29, k141_28_30, k141_28_27, k141_120_31, k141_107_59, k141_116_229, k141_28_25, k141_122_37, k141_94_12, k141_83_23, k141_93_1, k141_96_9, k141_103_4, k141_28_46, k141_28_47, k141_28_49, k141_107_57, k141_120_83, k141_31_95